2751153.3 (emmamglass/ProbioticsAndWomensHealth): Glycerophospholipid metabolism
Organism: Coprobacter secundus subsp. similis
18 reactions and 16 genes.
The model file names no subsystems; reactions are grouped by the subsystem or pathway that their identifiers have in BiGG, VMH, KEGG or MetaCyc, so a group may be only a fragment of its pathway.
Identifiers like bvs:BARVI_04820 are KEGG genes, often of other species, which seem to stand in for this genome's matching genes.

1. Phsophatidyl-L-serine carboxy-lyase, EC 4.1.1.65
   H+ + ps_BS <-> Phosphatidylethanolamine + CO2  (cytosol)
   Genes: bvs:BARVI_04820

2. S-Adenosyl-L-methionine:phosphatidylethanolamine N-methyltransferase, EC 2.1.1.17
   S-Adenosyl-L-methionine + Phosphatidylethanolamine <-> Phosphatidyl-N-methylethanolamine + S-Adenosyl-homocysteine + H+  (cytosol)
   Genes: rtr:RTCIAT899_PB02745

3. S-Adenosyl-L-Methionine:Phosphatidyl-N-Dimethylethanolamine N-Methyltransferase, EC 2.1.1.71
   Phosphatidyl-N-dimethylethanolamine + S-Adenosyl-L-methionine <-> Lecithin + S-Adenosyl-homocysteine + H+  (cytosol)
   Genes: rtr:RTCIAT899_PB02745

4. Phosphatidyl-N-Methylethanolamine N-Methyltransferase, EC 2.1.1.71
   S-Adenosyl-L-methionine + Phosphatidyl-N-methylethanolamine <-> S-Adenosyl-homocysteine + H+ + Phosphatidyl-N-dimethylethanolamine  (cytosol)
   Genes: rtr:RTCIAT899_PB02745

5. Phosphatidylcholine phosphatidohydrolase, EC 3.1.4.4
   H2O + Lecithin <-> H+ + Choline + 1,2-diacyl-sn-glycerol 3-phosphate  (cytosol)
   Genes: fsi:Flexsi_0525 or prb:X636_23710

6. Phosphatidylethanolamine phosphatidohydrolase, EC 3.1.4.4
   H2O + Phosphatidylethanolamine <-> H+ + Aminoethanol + 1,2-diacyl-sn-glycerol 3-phosphate  (cytosol)
   Genes: fsi:Flexsi_0525 or prb:X636_23710

7. CTP:phosphatidate cytidyltransferase, EC 2.7.7.41
   CTP + 1,2-diacyl-sn-glycerol 3-phosphate <-> PPi + CDP-diacylglycerol  (cytosol)
   Genes: bhl:Bache_1256

8. L-2-Lysophosphatidylethanolamine aldehydohydrolase, EC 3.1.1.5
   L-1-Lysophosphatidylethanolamine + H2O <-> Carboxylic acid + H+ + Glycerophosphoethanolamine  (cytosol)
   Genes: aym:YM304_37040 or dal:Dalk_2094

9. 1-Acyl-sn-glycero-3-phosphoethanolamine aldehydohydrolase, EC 3.1.1.5
   L-2-Lysophosphatidylethanolamine + H2O <-> Carboxylic acid + H+ + Glycerophosphoethanolamine  (cytosol)
   Genes: aym:YM304_37040 or dal:Dalk_2094

10. 2-Lysophosphatidylcholine Acylhydrolase, EC 3.1.1.5
   2-Lysolecithin + H2O <-> Carboxylic acid + H+ + Glycerophosphocholine  (cytosol)
   Genes: aym:YM304_37040 or dal:Dalk_2094

11. Sn-Glycero-3-Phosphocholine Glycerophosphohydrolase, EC 3.1.4.2, 3.1.4.46
   Glycerophosphocholine + H2O -> Choline + H+ + Glycerol-3-phosphate  (cytosol)
   Genes: boa:Bovatus_03397 or bcel:BcellWH2_05260 or acou:A5CBH24_16610 or euz:DVS28_a5011 or ash:AL1_25590

12. 1.1.1.8-RXN, EC 1.1.1.94
   NAD + Glycerol-3-phosphate <-> NADH + H+ + Glycerone-phosphate  (cytosol)
   Genes: bhf:C3V43_00095

13. Glycerol-3-Phosphate Dehydrogenase (Nad(P)+)-(Nadp), EC 1.1.1.94
   NADP + Glycerol-3-phosphate <-> NADPH + H+ + Glycerone-phosphate  (cytosol)
   Genes: bhf:C3V43_00095

14. CTP:sn-glycerol-3-phosphate cytidylyltransferase, EC 2.7.7.39
   CTP + Glycerol-3-phosphate <-> PPi + CDPglycerol  (cytosol)

15. 2-Acyl-sn-glycero-3-phosphocholine acylhydrolase, EC 3.1.1.5
   3-Lysolecithin + H2O <-> Fatty acid + H+ + Glycerophosphocholine  (cytosol)
   Genes: aym:YM304_37040 or dal:Dalk_2094

16. Glycerophosphodiester phosphodiesterase (Glycerophosphoethanolamine), EC 3.1.4.2, 3.1.4.46
   Glycerophosphoethanolamine + H2O -> Glycerol-3-phosphate + Aminoethanol + H+  (cytosol)
   Genes: boa:Bovatus_03397 or bcel:BcellWH2_05260 or acou:A5CBH24_16610 or euz:DVS28_a5011 or ash:AL1_25590

17. Phosphatidylglycerophosphate phosphohydrolase, EC 3.1.3.27
   Phosphatidylglycerophosphate + H2O <-> Phosphate + Phosphatidylglycerol  (cytosol)
   Genes: pit:PIN17_A0288

18. cardiolipin synthase, EC 2.7.8.-
   2 Phosphatidylglycerol <-> Cardiolipin + Glycerol  (cytosol)
   Genes: xph:XppCFBP6546_13635 or bvs:BARVI_08910

Genes: boa:Bovatus_03397, bcel:BcellWH2_05260, acou:A5CBH24_16610, euz:DVS28_a5011, ash:AL1_25590, bhf:C3V43_00095, bvs:BARVI_04820, rtr:RTCIAT899_PB02745, xph:XppCFBP6546_13635, bvs:BARVI_08910, fsi:Flexsi_0525, prb:X636_23710, aym:YM304_37040, dal:Dalk_2094, bhl:Bache_1256, pit:PIN17_A0288